One subsystem of AGORA2 Staphylococcus epidermidis NIH04008, a genome-scale metabolic model of Staphylococcus epidermidis NIH04008, version 2.01: 28 reactions and 45 genes.

1. aldehyde dehydrogenase (aminoacetaldehyde, nad[c]), EC 1.2.1.3
   Aminoacetaldehyde + H2O + NAD+ <-> Glycine + 2 H+ + NADH  (cytosol)
   Genes: EQW00_RS04095 or HMPREF9972_RS12680 or HMPREF9972_RS11430 or WP_002456688.1 or EQW00_RS04705 or WP_001831598.1

2. Acyl-CoA hydrolase
   Acyl coenzyme A + H2O <-> R total + CoA + 2 H+  (cytosol)
   Genes: HMPREF9972_RS12480

3. acetoin dehydrogenase, EC 1.1.1.5
   (R)-Acetoin + NAD+ -> Diacetyl + H+ + NADH  (cytosol)
   Genes: HMPREF9972_RS06120

4. (R)-Acetoin racemase
   (R)-Acetoin <-> (S)-Acetoin  (cytosol)
   Genes: rpe or HMPREF9972_RS06740

5. 2-Oxogluterate synthase, EC 1.2.4.2, 1.8.1.4, 2.3.1.61
   CO2 + NADH + Succinyl-CoA -> 2-Oxoglutarate + CoA + NAD+  (cytosol)
   Genes: HMPREF9972_RS00390 or HMPREF9972_RS00385

6. alcohol dehydrogenase (glycerol), EC 1.1.1.1
   D-Glyceraldehyde + H+ + NADH <-> Glycerol + NAD+  (cytosol)
   Genes: HMPREF9972_RS12975 or WP_002484496.1 or HMPREF9972_RS04770

7. Dihydroxyacetone phosphotransferase, EC 2.7.1.121
   glycerone + Phosphoenolpyruvate -> Dihydroxyacetone phosphate + Pyruvate  (cytosol)
   Genes: HMPREF9972_RS10885 or HMPREF9972_RS10885 or HMPREF9972_RS10890 or HMPREF9972_RS10895

8. 2-aceto-2-hydroxybutanoate synthase, EC 2.2.1.6
   2-Oxobutanoate + H+ + Pyruvate -> (S)-2-Aceto-2-hydroxybutanoate + CO2  (cytosol)
   Genes: EQW00_RS04440 or WP_002504729.1

9. D-Lactate Dehydrogenase, EC 1.1.1.28
   D-lactate + NAD+ <-> H+ + NADH + Pyruvate  (cytosol)
   Genes: (HMPREF9972_RS05610 or HMPREF9972_RS07045) or (HMPREF9972_RS07045 or HMPREF9972_RS05610)

10. pyruvate formate lyase, EC 2.3.1.54
   CoA + Pyruvate -> Acetyl-CoA + Formate  (cytosol)
   Genes: HMPREF9972_RS11000 or HMPREF9972_RS10995

11. acetaldehyde dehydrogenase (acetylating), EC 1.2.1.10
   Acetaldehyde + CoA + NAD+ <-> Acetyl-CoA + H+ + NADH  (cytosol)
   Genes: HMPREF9972_RS04770

12. Acetyl-CoA:carbon-dioxide ligase (ADP-forming), EC 6.4.1.2
   Acetyl-CoA + Carboxybiotin-carboxyl-carrier protein -> Holocarboxylase (biotin covalent bound to Lys residue of apoC) + Malonyl-CoA  (cytosol)
   Genes: HMPREF9972_RS09675 and HMPREF9972_RS09670

13. phosphotransacetylase, EC 2.3.1.8
   Acetyl-CoA + phosphate <-> Acetyl phosphate + CoA  (cytosol)
   Genes: pta or HMPREF9972_RS13055

14. acetate kinase, EC 2.7.2.1
   Acetate + ATP <-> Acetyl phosphate + ADP  (cytosol)
   Genes: WP_002504852.1 or HMPREF9972_RS09730

15. acylphosphatase (2), EC 3.6.1.7
   Acetyl phosphate + H2O -> Acetate + H+ + phosphate  (cytosol)
   Genes: HMPREF9972_RS00340

16. Pyrophosphate:acetate phosphotransferase
   Acetate + Diphosphate -> Acetyl phosphate + phosphate  (cytosol)
   Genes: WP_002484654.1 or HMPREF9972_RS10930

17. pyruvate oxidase, EC 1.2.2.2
   H2O + Pyruvate + Ubiquinone-8 -> Acetate + CO2 + Ubiquinol-8  (cytosol)
   Genes: HMPREF9972_RS07135 or HMPREF9972_RS07135

18. pyruvate decarboxylase, EC 4.1.1.1
   H+ + Pyruvate -> Acetaldehyde + CO2  (cytosol)
   Genes: (EQW00_RS01655 or HMPREF9972_RS06055) or (EQW00_RS01655 or HMPREF9972_RS06055)

19. pyruvate oxidase, EC 1.2.3.3
   H+ + O2 + phosphate + Pyruvate -> Acetyl phosphate + CO2 + Hydrogen peroxide  (cytosol)
   Genes: EQW00_RS02175

20. Hydroxyacylglutathione Hydrolase, EC 3.1.2.6
   H2O + (R)-S-lactoylglutathionate(1-) -> Reduced glutathione + H+ + D-lactate  (cytosol)
   Genes: EQW00_RS06525 or HMPREF9972_RS08975

21. D-Lactate dehydrogenase irreversible, EC 1.1.2.4, 1.1.2.5
   2 Ferricytochrome c + D-lactate -> 2 Ferrocytochrome C + 2 H+ + Pyruvate  (cytosol)
   Genes: HMPREF9972_RS05610 or HMPREF9972_RS07045

22. D-lactate dehydrogenase, EC 1.1.2.4
   D-lactate + Ubiquinone-8 -> Pyruvate + Ubiquinol-8  (cytosol)
   Genes: HMPREF9972_RS07045 or HMPREF9972_RS05610

23. Lactaldehyde Dehydrogenase, EC 1.2.1.22
   H2O + (S)-lactaldehyde + NAD+ -> 2 H+ + L-lactate + NADH  (cytosol)
   Genes: HMPREF9972_RS05600 or HMPREF9972_RS05580

24. S lactate acetaldehyde lyase formate forming
   L-lactate -> Acetaldehyde + Formate  (cytosol)
   Genes: HMPREF9972_RS11505

25. L-Lactate dehydrogenase, irreversible
   2 Ferricytochrome c + L-lactate -> 2 Ferrocytochrome C + 2 H+ + Pyruvate  (cytosol)
   Genes: HMPREF9972_RS05760 or EQW00_RS01975

26. L-Lactate dehydrogenase (ubiquinone), EC 1.1.2.3
   L-lactate + Ubiquinone-8 -> Pyruvate + Ubiquinol-8  (cytosol)
   Genes: HMPREF9972_RS05760 or EQW00_RS01975

27. L-Lactate dehydrogenase (menaquinone), EC 1.1.2.3
   L-lactate + Menaquinone 8 -> Menaquinol 8 + Pyruvate  (cytosol)
   Genes: HMPREF9972_RS05760 or EQW00_RS01975

28. Malic Enzyme (NADP), EC 1.1.1.40
   L-malate + NADP+ -> CO2 + NADPH + Pyruvate  (cytosol)
   Genes: HMPREF9972_RS09680

Genes: EQW00_RS04095, HMPREF9972_RS12680, HMPREF9972_RS11430, WP_002456688.1, EQW00_RS04705, WP_001831598.1, HMPREF9972_RS04770, HMPREF9972_RS09675, HMPREF9972_RS09670, EQW00_RS04440, WP_002504729.1, WP_002504852.1, HMPREF9972_RS09730, HMPREF9972_RS12480, HMPREF9972_RS06120, rpe, HMPREF9972_RS06740, HMPREF9972_RS00340, HMPREF9972_RS00390, HMPREF9972_RS00385, HMPREF9972_RS12975, WP_002484496.1, HMPREF9972_RS10885, HMPREF9972_RS10890, HMPREF9972_RS10895, HMPREF9972_RS05610, HMPREF9972_RS07045, EQW00_RS06525, HMPREF9972_RS08975, HMPREF9972_RS11505, HMPREF9972_RS05600, HMPREF9972_RS05580, HMPREF9972_RS05760, EQW00_RS01975, HMPREF9972_RS09680, HMPREF9972_RS11000, HMPREF9972_RS10995, HMPREF9972_RS07135, WP_002484654.1, HMPREF9972_RS10930, pta, HMPREF9972_RS13055, EQW00_RS01655, HMPREF9972_RS06055, EQW00_RS02175

Subsystem: Pyruvate metabolism